# Cardiolipin Biosynthesis CL(15:0/20:0/23:0/a-25:0) (SMP0662677)

Organism: Rattus norvegicus
Category: Metabolite Pathway / Metabolic
Propagated by homology from SMP0222163

## Description
Cardiolipin (CL) is an important component of the inner mitochondrial membrane where it constitutes about 20% of the total lipid composition. It is essential for the optimal function of numerous enzymes that are involved in mitochondrial energy metabolism (Wikipedia). Cardiolipin biosynthesis occurs mainly in the mitochondria, but there also exists an alternative synthesis route for CDP-diacylglycerol that takes place in the endoplasmic reticulum. This second route may supplement this pathway. All membrane-localized enzymes are coloured dark green in the image. First, dihydroxyacetone phosphate (or glycerone phosphate) from glycolysis is used by the cytosolic enzyme glycerol-3-phosphate dehydrogenase [NAD(+)] to synthesize sn-glycerol 3-phosphate. Second, the mitochondrial outer membrane enzyme glycerol-3-phosphate acyltransferase esterifies an acyl-group to the sn-1 position of sn-glycerol 3-phosphate to form 1-acyl-sn-glycerol 3-phosphate (lysophosphatidic acid or LPA). Third, the enzyme 1-acyl-sn-glycerol-3-phosphate acyltransferase converts LPA into phosphatidic acid (PA or 1,2-diacyl-sn-glycerol 3-phosphate) by esterifying an acyl-group to the sn-2 position of the glycerol backbone. PA is then transferred to the inner mitochondrial membrane to continue cardiolipin synthesis. Fourth, magnesium-dependent phosphatidate cytidylyltransferase catalyzes the conversion of PA into CDP-diacylglycerol. Fifth, CDP-diacylglycerol--glycerol-3-phosphate 3-phosphatidyltransferase synthesizes phosphatidylglycerophosphate (PGP). Sixth, phosphatidylglycerophosphatase and protein-tyrosine phosphatase dephosphorylates PGP to form phosphatidylglycerol (PG). Last, cardiolipin synthase catalyzes the synthesis of cardiolipin by transferring a phosphatidyl group from a second CDP-diacylglycerol to PG. It requires a divalent metal cation cofactor.

## References
PMID 15057822, PMID 22673903, PMID 15489334, PMID 15632090